A KEGG organism pathway
Organism: Cutibacterium acnes 6609 (Prokaryotes > Bacteria > Actinomycetota > Cutibacterium)
The steps and any description are KEGG's general ones. This genome's genes are matched to them by orthology.

[Reactions]
L-Serine => O-Phospho-L-serine. ATP + L-Serine <=> ADP + O-Phospho-L-serine (R12344, EC 2.7.1.225). Catalysed by L-serine kinase (ATP) / ParB family transcriptional regulator, heme-responsive regulator: TIB1ST10_06650.
O-Phospho-L-serine => N-[(2S)-2-Amino-2-carboxyethyl]-L-glutamate. O-Phospho-L-serine + L-Glutamate <=> N-[(2S)-2-Amino-2-carboxyethyl]-L-glutamate + Orthophosphate (R11705, EC 2.5.1.140). Catalysed by N-(2-amino-2-carboxyethyl)-L-glutamate synthase: TIB1ST10_06640.
L-Ornithine <=> D-Ornithine (R00672, EC 5.1.1.12). Catalysed by ornithine racemase: TIB1ST10_11630.

This pathway is Biosynthesis of various siderophores - Cutibacterium acnes 6609.
KEGG pathway pcn00975
Class: Metabolism > Biosynthesis of other secondary metabolites
